NT5005 (franciscozorrilla/melanie_screen_GEMs): Lysine biosynthesis
Organism: an organism or community that the file does not name
3 reactions and 1 gene.
The model file names no subsystems; reactions are grouped by the subsystem or pathway that their identifiers have in BiGG, VMH, KEGG or MetaCyc, so a group may be only a fragment of its pathway.

1. L-2,3,4,5-tetrahydrodipicolinate N2-acetyltransferase, EC 2.3.1.89
   Acetyl-CoA + H2O + 2,3,4,5-Tetrahydrodipicolinate -> Coenzyme A + N-Acetyl-L-2-amino-6-oxopimelate  (cytosol)

2. E N-acetyl-L,L-diaminopimelate aminotransferase, EC 2.6.1.-
   L-Glutamate + N-Acetyl-L-2-amino-6-oxopimelate <-> 2-Oxoglutarate + N6-Acetyl-LL-2,6-diaminoheptanedioate  (cytosol)
   Genes: NZ_CP022413_2_2095

3. N-acetyl-L,L-diaminopimelate deacetylase, EC 3.5.1.47
   H2O + N6-Acetyl-LL-2,6-diaminoheptanedioate <-> LL-2,6-Diaminoheptanedioate + Acetate  (cytosol)